thiazole biosynthesis I (facultative anaerobic bacteria) in Klebsiella variicola
Subsystem of Klebsiella_variicola_Metacyc (JunGeng/Microbiota-D3), a genome-scale metabolic model of Klebsiella variicola. It holds 7 reactions and 9 genes.

1. 1-deoxy-D-xylulose-5-phosphate synthase;1-deoxy-D-xylulose 5-phosphate synthase;1-deoxyxylulose-5-phosphate synthase, EC 2.2.1.7
   D-glyceraldehyde 3-phosphate + H+ + pyruvate -> CO2 + 1-deoxy-D-xylulose 5-phosphate  (system)
   Genes: WP_008805380.1 or WP_008805765.1 or WP_012968733.1

2. thiazole synthase;1-deoxy-D-xylulose 5-phosphate:thiol sulfurtransferase, EC 2.8.1.10
   2-iminoacetate + 1-deoxy-D-xylulose 5-phosphate + C-terminal Gly-NH-CH(2)-C(O)SH residue -> 2-[(2R,5Z)-2-carboxy-4-methylthiazol-5(2H)-ylidene]ethyl phosphate + C-terminal Gly-Gly residue + 2 H2O  (system)
   Genes: WP_023296880.1
   Evidence: PMID 14567704

3. [sulfur-carrier protein ThiS] adenylyltransferase;ThiS adenylyltransferase, EC 2.7.7.73
   ATP + H+ + C-terminal Gly-Gly residue -> Adenylated-ThiS-Proteins + diphosphate  (system)
   Genes: WP_040971015.1

4. carboxy-adenylated-[ThiS sulfur-carrier-protein] sulfurtransferase;adenylate:persulfide transferase
   Adenylated-ThiS-Proteins + 2 Reduced-ferredoxins + C15812 -> AMP + 2 Oxidized-ferredoxins + Sulfur-Carrier-Proteins-ThiI + C-terminal Gly-NH-CH(2)-C(O)SH residue  (system)
   Genes: WP_008805382.1 or WP_040971015.1

5. cysteine :[Thil sulfur-protein cysteine] sulfurtransferase
   C15812 + Sulfur-Carrier-Proteins-ThiI -> -Cys- + C15812  (system)
   Genes: WP_008803791.1
   Evidence: PMID 12714048

6. cysteine desulfurase;L-cysteine:[protein cysteine] sulfurtransferase
   L-cysteine + -Cys- -> L-alanine + C15812  (system)
   Genes: WP_008803791.1 or WP_023322950.1

7. 2-iminoacetate synthase, EC 4.1.99.19
   NADPH + S-Adenosyl-L-methionine + L-tyrosine -> 5'-deoxyadenosine + 4-methylphenol + 2-iminoacetate + L-methionine + NADP+ + H+  (system)
   Genes: WP_032734020.1
   Evidence: PMID 17403671